One subsystem of AGORA 1.03 Bacteroides caccae ATCC 43185, a genome-scale metabolic model of Bacteroides caccae ATCC 43185: 3 reactions.

1. beta-glucuronidase, hyaluronan degradation
   Water + hyaluronan → D-glucuronate + hyaluronan degradation product 1  (extracellular space)

2. beta-N-acetylhexosaminidase, hyaluronan degradation
   Water + hyaluronan degradation product 1 → N-acetyl-D-glucosamine + hyaluronan biosynthesis, precursor 1  (extracellular space)

3. beta-glucuronidase, hyaluronan degradation
   2 Water + hyaluronan biosynthesis, precursor 1 → N-acetyl-D-glucosamine + D-glucuronate  (extracellular space)

Subsystem: Hyaluronan metabolism